Pathway: Fatty acid metabolism - Serratia fonticola GS2
KEGG pathway sfg01212
Organism: Serratia fonticola GS2 (Prokaryotes > Bacteria > Enterobacteria > Serratia)
Derived from the reference map by orthology, which does not show that the pathway is active here.
Class: Pathway map

## Fatty acid biosynthesis, elongation (module M00083, complete in this genome)
1. Acetyl-[acyl-carrier protein] + Malonyl-[acyl-carrier protein] => Acetoacetyl-[acp]. Acetyl-[acyl-carrier protein] + Malonyl-[acyl-carrier protein] <=> Acetoacetyl-[acp] + CO2 + Acyl-carrier protein (R04355, EC 2.3.1.179, 2.3.1.41). Catalysed by 3-oxoacyl-[acyl-carrier-protein] synthase I: AV650_20925, AV650_21860; 3-oxoacyl-[acyl-carrier-protein] synthase II: AV650_07740, AV650_11050, AV650_13475, AV650_14655, AV650_20940, AV650_24900.
2. Acetoacetyl-[acp] => (3R)-3-Hydroxybutanoyl-[acyl-carrier protein]. (3R)-3-Hydroxybutanoyl-[acyl-carrier protein] + NADP+ <=> Acetoacetyl-[acp] + NADPH + H+ (R04533, EC 1.1.1.100). Catalysed by 3-oxoacyl-[acyl-carrier protein] reductase: AV650_00700, AV650_06730, AV650_11065, fabG (AV650_14645), AV650_17080, fabG (AV650_20935), AV650_24885, AV650_26020, AV650_26180, AV650_27540, AV650_28520.
3. (3R)-3-Hydroxybutanoyl-[acyl-carrier protein] => But-2-enoyl-[acyl-carrier protein]. (3R)-3-Hydroxybutanoyl-[acyl-carrier protein] <=> But-2-enoyl-[acyl-carrier protein] + H2O (R04428, EC 4.2.1.59). Catalysed by 3-hydroxyacyl-[acyl-carrier protein] dehydratase / trans-2-decenoyl-[acyl-carrier protein] isomerase: AV650_13485; 3-hydroxyacyl-[acyl-carrier-protein] dehydratase: AV650_17075, AV650_24450, AV650_27885.
4. But-2-enoyl-[acyl-carrier protein] => Butyryl-[acp]. Butyryl-[acp] + NAD+ <=> But-2-enoyl-[acyl-carrier protein] + NADH + H+ (R04429, EC 1.3.1.9). Catalysed by enoyl-[acyl-carrier protein] reductase / trans-2-enoyl-CoA reductase (NAD+): AV650_17340; enoyl-[acyl-carrier protein] reductase II: AV650_19530. Alternatively: Butyryl-[acp] + NADP+ <=> But-2-enoyl-[acyl-carrier protein] + NADPH + H+ (R04430, EC 1.3.1.104). Catalysed by enoyl-[acyl-carrier protein] reductase III: AV650_17030.
5. Butyryl-[acp] + Malonyl-[acyl-carrier protein] => 3-Oxohexanoyl-[acp]. Butyryl-[acp] + Malonyl-[acyl-carrier protein] <=> 3-Oxohexanoyl-[acp] + CO2 + Acyl-carrier protein (R04952, EC 2.3.1.179, 2.3.1.41). Catalysed by 3-oxoacyl-[acyl-carrier-protein] synthase I: AV650_20925, AV650_21860; 3-oxoacyl-[acyl-carrier-protein] synthase II: AV650_07740, AV650_11050, AV650_13475, AV650_14655, AV650_20940, AV650_24900.
6. 3-Oxohexanoyl-[acp] => (3R)-3-Hydroxyhexanoyl-[acyl-carrier protein]. (3R)-3-Hydroxyhexanoyl-[acyl-carrier protein] + NADP+ <=> 3-Oxohexanoyl-[acp] + NADPH + H+ (R04953, EC 1.1.1.100). Catalysed by 3-oxoacyl-[acyl-carrier protein] reductase: AV650_00700, AV650_06730, AV650_11065, fabG, AV650_17080, AV650_24885, AV650_26020, AV650_26180, AV650_27540, AV650_28520.
7. (3R)-3-Hydroxyhexanoyl-[acyl-carrier protein] => trans-Hex-2-enoyl-[acp]. (3R)-3-Hydroxyhexanoyl-[acyl-carrier protein] <=> trans-Hex-2-enoyl-[acp] + H2O (R04954, EC 4.2.1.59). Catalysed by 3-hydroxyacyl-[acyl-carrier protein] dehydratase / trans-2-decenoyl-[acyl-carrier protein] isomerase: AV650_13485; 3-hydroxyacyl-[acyl-carrier-protein] dehydratase: AV650_17075, AV650_24450, AV650_27885.
8. trans-Hex-2-enoyl-[acp] => Hexanoyl-[acp]. Hexanoyl-[acp] + NAD+ <=> trans-Hex-2-enoyl-[acp] + NADH + H+ (R04955, EC 1.3.1.9). Catalysed by enoyl-[acyl-carrier protein] reductase / trans-2-enoyl-CoA reductase (NAD+): AV650_17340; enoyl-[acyl-carrier protein] reductase II: AV650_19530. Alternatively: Hexanoyl-[acp] + NADP+ <=> trans-Hex-2-enoyl-[acp] + NADPH + H+ (R04956, EC 1.3.1.104). Catalysed by enoyl-[acyl-carrier protein] reductase III: AV650_17030.
9. Hexanoyl-[acp] + Malonyl-[acyl-carrier protein] => 3-Oxooctanoyl-[acp]. Hexanoyl-[acp] + Malonyl-[acyl-carrier protein] <=> 3-Oxooctanoyl-[acp] + CO2 + Acyl-carrier protein (R04957, EC 2.3.1.179, 2.3.1.41). Catalysed by 3-oxoacyl-[acyl-carrier-protein] synthase I: AV650_20925, AV650_21860; 3-oxoacyl-[acyl-carrier-protein] synthase II: AV650_07740, AV650_11050, AV650_13475, AV650_14655, AV650_20940, AV650_24900.
10. 3-Oxooctanoyl-[acp] => (3R)-3-Hydroxyoctanoyl-[acyl-carrier protein]. (3R)-3-Hydroxyoctanoyl-[acyl-carrier protein] + NADP+ <=> 3-Oxooctanoyl-[acp] + NADPH + H+ (R04536, EC 1.1.1.100). Catalysed by 3-oxoacyl-[acyl-carrier protein] reductase: AV650_00700, AV650_06730, AV650_11065, fabG, AV650_17080, AV650_24885, AV650_26020, AV650_26180, AV650_27540, AV650_28520.
11. (3R)-3-Hydroxyoctanoyl-[acyl-carrier protein] => trans-Oct-2-enoyl-[acp]. (3R)-3-Hydroxyoctanoyl-[acyl-carrier protein] <=> trans-Oct-2-enoyl-[acp] + H2O (R04537, EC 4.2.1.59). Catalysed by 3-hydroxyacyl-[acyl-carrier protein] dehydratase / trans-2-decenoyl-[acyl-carrier protein] isomerase: AV650_13485; 3-hydroxyacyl-[acyl-carrier-protein] dehydratase: AV650_17075, AV650_24450, AV650_27885.
12. trans-Oct-2-enoyl-[acp] => Octanoyl-[acp]. Octanoyl-[acp] + NAD+ <=> trans-Oct-2-enoyl-[acp] + NADH + H+ (R04958, EC 1.3.1.9). Catalysed by enoyl-[acyl-carrier protein] reductase / trans-2-enoyl-CoA reductase (NAD+): AV650_17340; enoyl-[acyl-carrier protein] reductase II: AV650_19530. Alternatively: Octanoyl-[acp] + NADP+ <=> trans-Oct-2-enoyl-[acp] + NADPH + H+ (R04959, EC 1.3.1.104). Catalysed by enoyl-[acyl-carrier protein] reductase III: AV650_17030.
13. Octanoyl-[acp] + Malonyl-[acyl-carrier protein] => 3-Oxodecanoyl-[acp]. Octanoyl-[acp] + Malonyl-[acyl-carrier protein] <=> 3-Oxodecanoyl-[acp] + CO2 + Acyl-carrier protein (R04960, EC 2.3.1.179, 2.3.1.41). Catalysed by 3-oxoacyl-[acyl-carrier-protein] synthase I: AV650_20925, AV650_21860; 3-oxoacyl-[acyl-carrier-protein] synthase II: AV650_07740, AV650_11050, AV650_13475, AV650_14655, AV650_20940, AV650_24900.
14. 3-Oxodecanoyl-[acp] => (3R)-3-Hydroxydecanoyl-[acyl-carrier protein]. (3R)-3-Hydroxydecanoyl-[acyl-carrier protein] + NADP+ <=> 3-Oxodecanoyl-[acp] + NADPH (R04534, EC 1.1.1.100). Catalysed by 3-oxoacyl-[acyl-carrier protein] reductase: AV650_00700, AV650_06730, AV650_11065, fabG, AV650_17080, AV650_24885, AV650_26020, AV650_26180, AV650_27540, AV650_28520.
15. (3R)-3-Hydroxydecanoyl-[acyl-carrier protein] => trans-Dec-2-enoyl-[acp]. (3R)-3-Hydroxydecanoyl-[acyl-carrier protein] <=> trans-Dec-2-enoyl-[acp] + H2O (R04535, EC 4.2.1.59). Catalysed by 3-hydroxyacyl-[acyl-carrier protein] dehydratase / trans-2-decenoyl-[acyl-carrier protein] isomerase: AV650_13485; 3-hydroxyacyl-[acyl-carrier-protein] dehydratase: AV650_17075, AV650_24450, AV650_27885.
16. trans-Dec-2-enoyl-[acp] => Decanoyl-[acp]. Decanoyl-[acp] + NAD+ <=> trans-Dec-2-enoyl-[acp] + NADH + H+ (R04961, EC 1.3.1.9). Catalysed by enoyl-[acyl-carrier protein] reductase / trans-2-enoyl-CoA reductase (NAD+): AV650_17340; enoyl-[acyl-carrier protein] reductase II: AV650_19530. Alternatively: Decanoyl-[acp] + NADP+ <=> trans-Dec-2-enoyl-[acp] + NADPH + H+ (R04962, EC 1.3.1.104). Catalysed by enoyl-[acyl-carrier protein] reductase III: AV650_17030.
17. Decanoyl-[acp] + Malonyl-[acyl-carrier protein] => 3-Oxododecanoyl-[acp]. Decanoyl-[acp] + Malonyl-[acyl-carrier protein] <=> 3-Oxododecanoyl-[acp] + CO2 + Acyl-carrier protein (R04963, EC 2.3.1.179, 2.3.1.41). Catalysed by 3-oxoacyl-[acyl-carrier-protein] synthase I: AV650_20925, AV650_21860; 3-oxoacyl-[acyl-carrier-protein] synthase II: AV650_07740, AV650_11050, AV650_13475, AV650_14655, AV650_20940, AV650_24900.
18. 3-Oxododecanoyl-[acp] => (3R)-3-Hydroxydodecanoyl-[acyl-carrier protein]. (3R)-3-Hydroxydodecanoyl-[acyl-carrier protein] + NADP+ <=> 3-Oxododecanoyl-[acp] + NADPH + H+ (R04964, EC 1.1.1.100). Catalysed by 3-oxoacyl-[acyl-carrier protein] reductase: AV650_00700, AV650_06730, AV650_11065, fabG, AV650_17080, AV650_24885, AV650_26020, AV650_26180, AV650_27540, AV650_28520.
19. (3R)-3-Hydroxydodecanoyl-[acyl-carrier protein] => trans-Dodec-2-enoyl-[acp]. (3R)-3-Hydroxydodecanoyl-[acyl-carrier protein] <=> trans-Dodec-2-enoyl-[acp] + H2O (R04965, EC 4.2.1.59). Catalysed by 3-hydroxyacyl-[acyl-carrier protein] dehydratase / trans-2-decenoyl-[acyl-carrier protein] isomerase: AV650_13485; 3-hydroxyacyl-[acyl-carrier-protein] dehydratase: AV650_17075, AV650_24450, AV650_27885.
20. trans-Dodec-2-enoyl-[acp] => Dodecanoyl-[acyl-carrier protein]. Dodecanoyl-[acyl-carrier protein] + NAD+ <=> trans-Dodec-2-enoyl-[acp] + NADH + H+ (R04724, EC 1.3.1.9). Catalysed by enoyl-[acyl-carrier protein] reductase / trans-2-enoyl-CoA reductase (NAD+): AV650_17340; enoyl-[acyl-carrier protein] reductase II: AV650_19530. Alternatively: Dodecanoyl-[acyl-carrier protein] + NADP+ <=> trans-Dodec-2-enoyl-[acp] + NADPH + H+ (R04725, EC 1.3.1.104). Catalysed by enoyl-[acyl-carrier protein] reductase III: AV650_17030.
21. Dodecanoyl-[acyl-carrier protein] + Malonyl-[acyl-carrier protein] => 3-Oxotetradecanoyl-[acp]. Dodecanoyl-[acyl-carrier protein] + Malonyl-[acyl-carrier protein] <=> 3-Oxotetradecanoyl-[acp] + CO2 + Acyl-carrier protein (R04726, EC 2.3.1.179, 2.3.1.41). Catalysed by 3-oxoacyl-[acyl-carrier-protein] synthase I: AV650_20925, AV650_21860; 3-oxoacyl-[acyl-carrier-protein] synthase II: AV650_07740, AV650_11050, AV650_13475, AV650_14655, AV650_20940, AV650_24900.
22. 3-Oxotetradecanoyl-[acp] => (3R)-3-Hydroxytetradecanoyl-[acyl-carrier protein]. (3R)-3-Hydroxytetradecanoyl-[acyl-carrier protein] + NADP+ <=> 3-Oxotetradecanoyl-[acp] + NADPH + H+ (R04566, EC 1.1.1.100). Catalysed by 3-oxoacyl-[acyl-carrier protein] reductase: AV650_00700, AV650_06730, AV650_11065, fabG, AV650_17080, AV650_24885, AV650_26020, AV650_26180, AV650_27540, AV650_28520.
23. (3R)-3-Hydroxytetradecanoyl-[acyl-carrier protein] => trans-Tetradec-2-enoyl-[acp]. (3R)-3-Hydroxytetradecanoyl-[acyl-carrier protein] <=> trans-Tetradec-2-enoyl-[acp] + H2O (R04568, EC 4.2.1.59). Catalysed by 3-hydroxyacyl-[acyl-carrier protein] dehydratase / trans-2-decenoyl-[acyl-carrier protein] isomerase: AV650_13485; 3-hydroxyacyl-[acyl-carrier-protein] dehydratase: AV650_17075, AV650_24450, AV650_27885.
24. trans-Tetradec-2-enoyl-[acp] => Tetradecanoyl-[acp]. Tetradecanoyl-[acp] + NAD+ <=> trans-Tetradec-2-enoyl-[acp] + NADH + H+ (R04966, EC 1.3.1.9). Catalysed by enoyl-[acyl-carrier protein] reductase / trans-2-enoyl-CoA reductase (NAD+): AV650_17340; enoyl-[acyl-carrier protein] reductase II: AV650_19530. Alternatively: Tetradecanoyl-[acp] + NADP+ <=> trans-Tetradec-2-enoyl-[acp] + NADPH + H+ (R04967, EC 1.3.1.104). Catalysed by enoyl-[acyl-carrier protein] reductase III: AV650_17030.
25. Tetradecanoyl-[acp] + Malonyl-[acyl-carrier protein] => 3-Oxohexadecanoyl-[acp]. Tetradecanoyl-[acp] + Malonyl-[acyl-carrier protein] <=> 3-Oxohexadecanoyl-[acp] + CO2 + Acyl-carrier protein (R04968, EC 2.3.1.179, 2.3.1.41). Catalysed by 3-oxoacyl-[acyl-carrier-protein] synthase I: AV650_20925, AV650_21860; 3-oxoacyl-[acyl-carrier-protein] synthase II: AV650_07740, AV650_11050, AV650_13475, AV650_14655, AV650_20940, AV650_24900.
26. 3-Oxohexadecanoyl-[acp] => (3R)-3-Hydroxypalmitoyl-[acyl-carrier protein]. (3R)-3-Hydroxypalmitoyl-[acyl-carrier protein] + NADP+ <=> 3-Oxohexadecanoyl-[acp] + NADPH + H+ (R04543, EC 1.1.1.100). Catalysed by 3-oxoacyl-[acyl-carrier protein] reductase: AV650_00700, AV650_06730, AV650_11065, fabG, AV650_17080, AV650_24885, AV650_26020, AV650_26180, AV650_27540, AV650_28520.
27. (3R)-3-Hydroxypalmitoyl-[acyl-carrier protein] => trans-Hexadec-2-enoyl-[acp]. (3R)-3-Hydroxypalmitoyl-[acyl-carrier protein] <=> trans-Hexadec-2-enoyl-[acp] + H2O (R04544, EC 4.2.1.59). Catalysed by 3-hydroxyacyl-[acyl-carrier protein] dehydratase / trans-2-decenoyl-[acyl-carrier protein] isomerase: AV650_13485; 3-hydroxyacyl-[acyl-carrier-protein] dehydratase: AV650_17075, AV650_24450, AV650_27885.
28. trans-Hexadec-2-enoyl-[acp] => Hexadecanoyl-[acp]. Hexadecanoyl-[acp] + NAD+ <=> trans-Hexadec-2-enoyl-[acp] + NADH + H+ (R04969, EC 1.3.1.9). Catalysed by enoyl-[acyl-carrier protein] reductase / trans-2-enoyl-CoA reductase (NAD+): AV650_17340; enoyl-[acyl-carrier protein] reductase II: AV650_19530. Alternatively: Hexadecanoyl-[acp] + NADP+ <=> trans-Hexadec-2-enoyl-[acp] + NADPH + H+ (R04970, EC 1.3.1.104). Catalysed by enoyl-[acyl-carrier protein] reductase III: AV650_17030.

## beta-Oxidation (module M00087, complete in this genome)
1. Palmitoyl-CoA => trans-Hexadec-2-enoyl-CoA. Palmitoyl-CoA + FAD <=> trans-Hexadec-2-enoyl-CoA + FADH2 (R01279, EC 1.3.99.-). Catalysed by acyl-CoA dehydrogenase: fadE (AV650_09095).
2. trans-Hexadec-2-enoyl-CoA <=> (S)-3-Hydroxyhexadecanoyl-CoA. (S)-3-Hydroxyhexadecanoyl-CoA <=> trans-Hexadec-2-enoyl-CoA + H2O (R04738, EC 4.2.1.17). Catalysed by enoyl-CoA hydratase: AV650_19965; 3-hydroxyacyl-CoA dehydrogenase / enoyl-CoA hydratase / 3-hydroxybutyryl-CoA epimerase: fadJ (AV650_21920); 3-hydroxyacyl-CoA dehydrogenase / enoyl-CoA hydratase / 3-hydroxybutyryl-CoA epimerase / enoyl-CoA isomerase: fadB (AV650_01220).
3. (S)-3-Hydroxyhexadecanoyl-CoA <=> 3-Oxopalmitoyl-CoA. (S)-3-Hydroxyhexadecanoyl-CoA + NAD+ <=> 3-Oxopalmitoyl-CoA + NADH + H+ (R04737, EC 1.1.1.35). Catalysed by 3-hydroxyacyl-CoA dehydrogenase / enoyl-CoA hydratase / 3-hydroxybutyryl-CoA epimerase: fadJ; 3-hydroxyacyl-CoA dehydrogenase / enoyl-CoA hydratase / 3-hydroxybutyryl-CoA epimerase / enoyl-CoA isomerase: fadB.
4. 3-Oxopalmitoyl-CoA <=> Tetradecanoyl-CoA + Acetyl-CoA. Tetradecanoyl-CoA + Acetyl-CoA <=> CoA + 3-Oxopalmitoyl-CoA (R03991, EC 2.3.1.16). Catalysed by acetyl-CoA acyltransferase: fadA (AV650_01225), AV650_21925.
5. Tetradecanoyl-CoA => trans-Tetradec-2-enoyl-CoA. Tetradecanoyl-CoA + FAD <=> trans-Tetradec-2-enoyl-CoA + FADH2 (R03990, EC 1.3.99.-). Catalysed by acyl-CoA dehydrogenase: fadE.
6. trans-Tetradec-2-enoyl-CoA <=> (S)-3-Hydroxytetradecanoyl-CoA. (S)-3-Hydroxytetradecanoyl-CoA <=> trans-Tetradec-2-enoyl-CoA + H2O (R04740, EC 4.2.1.17). Catalysed by enoyl-CoA hydratase: AV650_19965; 3-hydroxyacyl-CoA dehydrogenase / enoyl-CoA hydratase / 3-hydroxybutyryl-CoA epimerase: fadJ; 3-hydroxyacyl-CoA dehydrogenase / enoyl-CoA hydratase / 3-hydroxybutyryl-CoA epimerase / enoyl-CoA isomerase: fadB.
7. (S)-3-Hydroxytetradecanoyl-CoA <=> 3-Oxotetradecanoyl-CoA. (S)-3-Hydroxytetradecanoyl-CoA + NAD+ <=> 3-Oxotetradecanoyl-CoA + NADH (R04739, EC 1.1.1.35). Catalysed by 3-hydroxyacyl-CoA dehydrogenase / enoyl-CoA hydratase / 3-hydroxybutyryl-CoA epimerase: fadJ; 3-hydroxyacyl-CoA dehydrogenase / enoyl-CoA hydratase / 3-hydroxybutyryl-CoA epimerase / enoyl-CoA isomerase: fadB.
8. 3-Oxotetradecanoyl-CoA <=> Lauroyl-CoA + Acetyl-CoA. Lauroyl-CoA + Acetyl-CoA <=> CoA + 3-Oxotetradecanoyl-CoA (R03858, EC 2.3.1.16). Catalysed by acetyl-CoA acyltransferase: fadA, AV650_21925.
9. Lauroyl-CoA => 2-trans-Dodecenoyl-CoA. Lauroyl-CoA + FAD <=> 2-trans-Dodecenoyl-CoA + FADH2 (R03857, EC 1.3.99.-). Catalysed by acyl-CoA dehydrogenase: fadE.
10. 2-trans-Dodecenoyl-CoA <=> (S)-3-Hydroxydodecanoyl-CoA. (S)-3-Hydroxydodecanoyl-CoA <=> 2-trans-Dodecenoyl-CoA + H2O (R04170, EC 4.2.1.17). Catalysed by enoyl-CoA hydratase: AV650_19965; 3-hydroxyacyl-CoA dehydrogenase / enoyl-CoA hydratase / 3-hydroxybutyryl-CoA epimerase: fadJ; 3-hydroxyacyl-CoA dehydrogenase / enoyl-CoA hydratase / 3-hydroxybutyryl-CoA epimerase / enoyl-CoA isomerase: fadB.
11. (S)-3-Hydroxydodecanoyl-CoA <=> 3-Oxododecanoyl-CoA. (S)-3-Hydroxydodecanoyl-CoA + NAD+ <=> 3-Oxododecanoyl-CoA + NADH + H+ (R04741, EC 1.1.1.35). Catalysed by 3-hydroxyacyl-CoA dehydrogenase / enoyl-CoA hydratase / 3-hydroxybutyryl-CoA epimerase: fadJ; 3-hydroxyacyl-CoA dehydrogenase / enoyl-CoA hydratase / 3-hydroxybutyryl-CoA epimerase / enoyl-CoA isomerase: fadB.
12. 3-Oxododecanoyl-CoA <=> Decanoyl-CoA + Acetyl-CoA. Decanoyl-CoA + Acetyl-CoA <=> CoA + 3-Oxododecanoyl-CoA (R04742, EC 2.3.1.16). Catalysed by acetyl-CoA acyltransferase: fadA, AV650_21925.
13. Decanoyl-CoA => trans-Dec-2-enoyl-CoA. Decanoyl-CoA + FAD <=> trans-Dec-2-enoyl-CoA + FADH2 (R04754, EC 1.3.99.-). Catalysed by acyl-CoA dehydrogenase: fadE.
14. trans-Dec-2-enoyl-CoA <=> (S)-Hydroxydecanoyl-CoA. (S)-Hydroxydecanoyl-CoA <=> trans-Dec-2-enoyl-CoA + H2O (R04744, EC 4.2.1.17). Catalysed by enoyl-CoA hydratase: AV650_19965; 3-hydroxyacyl-CoA dehydrogenase / enoyl-CoA hydratase / 3-hydroxybutyryl-CoA epimerase: fadJ; 3-hydroxyacyl-CoA dehydrogenase / enoyl-CoA hydratase / 3-hydroxybutyryl-CoA epimerase / enoyl-CoA isomerase: fadB.
15. (S)-Hydroxydecanoyl-CoA <=> 3-Oxodecanoyl-CoA. Reaction R04743. No gene is listed for this step.
16. 3-Oxodecanoyl-CoA <=> Octanoyl-CoA + Acetyl-CoA. Octanoyl-CoA + Acetyl-CoA <=> CoA + 3-Oxodecanoyl-CoA (R03778, EC 2.3.1.16). Catalysed by acetyl-CoA acyltransferase: fadA, AV650_21925.
17. Octanoyl-CoA => trans-Oct-2-enoyl-CoA. Octanoyl-CoA + FAD <=> trans-Oct-2-enoyl-CoA + FADH2 (R03777, EC 1.3.99.-). Catalysed by acyl-CoA dehydrogenase: fadE.
18. trans-Oct-2-enoyl-CoA <=> (S)-3-Hydroxyoctanoyl-CoA. (S)-3-Hydroxyoctanoyl-CoA <=> trans-Oct-2-enoyl-CoA + H2O (R04746, EC 4.2.1.17). Catalysed by enoyl-CoA hydratase: AV650_19965; 3-hydroxyacyl-CoA dehydrogenase / enoyl-CoA hydratase / 3-hydroxybutyryl-CoA epimerase: fadJ; 3-hydroxyacyl-CoA dehydrogenase / enoyl-CoA hydratase / 3-hydroxybutyryl-CoA epimerase / enoyl-CoA isomerase: fadB.
19. (S)-3-Hydroxyoctanoyl-CoA <=> 3-Oxooctanoyl-CoA. (S)-3-Hydroxyoctanoyl-CoA + NAD+ <=> 3-Oxooctanoyl-CoA + NADH + H+ (R04745, EC 1.1.1.35). Catalysed by 3-hydroxyacyl-CoA dehydrogenase / enoyl-CoA hydratase / 3-hydroxybutyryl-CoA epimerase: fadJ; 3-hydroxyacyl-CoA dehydrogenase / enoyl-CoA hydratase / 3-hydroxybutyryl-CoA epimerase / enoyl-CoA isomerase: fadB.
20. 3-Oxooctanoyl-CoA <=> Hexanoyl-CoA + Acetyl-CoA. Hexanoyl-CoA + Acetyl-CoA <=> CoA + 3-Oxooctanoyl-CoA (R04747, EC 2.3.1.16). Catalysed by acetyl-CoA acyltransferase: fadA, AV650_21925.
21. Hexanoyl-CoA => trans-Hex-2-enoyl-CoA. Hexanoyl-CoA + FAD <=> trans-Hex-2-enoyl-CoA + FADH2 (R04751, EC 1.3.99.-). Catalysed by acyl-CoA dehydrogenase: fadE.
22. trans-Hex-2-enoyl-CoA <=> (S)-Hydroxyhexanoyl-CoA. (S)-Hydroxyhexanoyl-CoA <=> trans-Hex-2-enoyl-CoA + H2O (R04749, EC 4.2.1.17). Catalysed by enoyl-CoA hydratase: AV650_19965; 3-hydroxyacyl-CoA dehydrogenase / enoyl-CoA hydratase / 3-hydroxybutyryl-CoA epimerase: fadJ; 3-hydroxyacyl-CoA dehydrogenase / enoyl-CoA hydratase / 3-hydroxybutyryl-CoA epimerase / enoyl-CoA isomerase: fadB.
23. (S)-Hydroxyhexanoyl-CoA <=> 3-Oxohexanoyl-CoA. (S)-Hydroxyhexanoyl-CoA + NAD+ <=> 3-Oxohexanoyl-CoA + NADH + H+ (R04748, EC 1.1.1.35). Catalysed by 3-hydroxyacyl-CoA dehydrogenase / enoyl-CoA hydratase / 3-hydroxybutyryl-CoA epimerase: fadJ; 3-hydroxyacyl-CoA dehydrogenase / enoyl-CoA hydratase / 3-hydroxybutyryl-CoA epimerase / enoyl-CoA isomerase: fadB.
24. 3-Oxohexanoyl-CoA <=> Butanoyl-CoA + Acetyl-CoA. Acetyl-CoA + Butanoyl-CoA <=> CoA + 3-Oxohexanoyl-CoA (R01177, EC 2.3.1.16). Catalysed by acetyl-CoA acyltransferase: fadA, AV650_21925.
25. Butanoyl-CoA <=> Crotonoyl-CoA. Butanoyl-CoA + FAD <=> FADH2 + Crotonoyl-CoA (R01175, EC 1.3.99.-). Catalysed by acyl-CoA dehydrogenase: fadE.
26. Crotonoyl-CoA <=> (S)-3-Hydroxybutanoyl-CoA. (S)-3-Hydroxybutanoyl-CoA <=> Crotonoyl-CoA + H2O (R03026, EC 4.2.1.17). Catalysed by enoyl-CoA hydratase: AV650_19965; 3-hydroxyacyl-CoA dehydrogenase / enoyl-CoA hydratase / 3-hydroxybutyryl-CoA epimerase: fadJ; 3-hydroxyacyl-CoA dehydrogenase / enoyl-CoA hydratase / 3-hydroxybutyryl-CoA epimerase / enoyl-CoA isomerase: fadB.
27. (S)-3-Hydroxybutanoyl-CoA <=> Acetoacetyl-CoA. (S)-3-Hydroxybutanoyl-CoA + NAD+ <=> Acetoacetyl-CoA + NADH + H+ (R01975, EC 1.1.1.35). Catalysed by 3-hydroxyacyl-CoA dehydrogenase / enoyl-CoA hydratase / 3-hydroxybutyryl-CoA epimerase: fadJ; 3-hydroxyacyl-CoA dehydrogenase / enoyl-CoA hydratase / 3-hydroxybutyryl-CoA epimerase / enoyl-CoA isomerase: fadB.
28. Acetoacetyl-CoA <=> Acetyl-CoA. 2 Acetyl-CoA <=> CoA + Acetoacetyl-CoA (R00238, EC 2.3.1.16). Catalysed by acetyl-CoA acyltransferase: fadA, AV650_21925.

## Fatty acid biosynthesis, initiation (module M00082, complete in this genome)
1. Acetyl-CoA => Malonyl-CoA. ATP + Acetyl-CoA + HCO3- <=> ADP + Orthophosphate + Malonyl-CoA (R00742, EC 6.4.1.2). Catalysed by acetyl-CoA carboxylase, biotin carboxylase subunit: AV650_00560, AV650_27400; acetyl-CoA carboxylase carboxyl transferase subunit alpha: AV650_24425; acetyl-CoA carboxylase carboxyl transferase subunit beta: AV650_21705; acetyl-CoA carboxylase biotin carboxyl carrier protein: AV650_00555, AV650_27395.
2. Malonyl-CoA => Malonyl-[acyl-carrier protein]. Malonyl-CoA + Acyl-carrier protein <=> CoA + Malonyl-[acyl-carrier protein] (R01626, EC 2.3.1.39). Catalysed by [acyl-carrier-protein] S-malonyltransferase: AV650_14640, AV650_17015.
3. From the substrate of step 1: Acetyl-CoA => Acetyl-[acyl-carrier protein]. Reaction R01624. No gene is listed for this step.
4. Acetyl-[acyl-carrier protein] + Malonyl-[acyl-carrier protein] => Acetoacetyl-[acp]. Reaction R04355 (AV650_20925, AV650_21860, AV650_07740, AV650_11050, AV650_13475, AV650_14655, AV650_20940, AV650_24900), as in step 1 of module M00083.
* Alternative to steps 3-4: Acetyl-CoA + Malonyl-[acyl-carrier protein] => Acetoacetyl-[acp]. Acetyl-CoA + Malonyl-[acyl-carrier protein] <=> Acetoacetyl-[acp] + CoA + CO2 (R10707, EC 2.3.1.180). Catalysed by 3-oxoacyl-[acyl-carrier-protein] synthase III: AV650_14635, AV650_19380, AV650_26190.

## Further reactions
* Hexadecanoic acid => Palmitoyl-CoA. ATP + Hexadecanoic acid + CoA <=> AMP + Palmitoyl-CoA + Diphosphate (R01280, EC 6.2.1.3). Catalysed by long-chain-fatty-acid---CoA ligase: AV650_05405, AV650_07550, AV650_18365, AV650_26760.
* Hexadecanoyl-[acp] => 3-Oxostearoyl-[acp]. Hexadecanoyl-[acp] + Malonyl-[acyl-carrier protein] <=> 3-Oxostearoyl-[acp] + Acyl-carrier protein + CO2 (R07762, EC 2.3.1.179, 2.3.1.41). Catalysed by 3-oxoacyl-[acyl-carrier-protein] synthase I: AV650_20925, AV650_21860; 3-oxoacyl-[acyl-carrier-protein] synthase II: AV650_07740, AV650_11050, AV650_13475, AV650_14655, AV650_20940, AV650_24900.
* 3-Oxostearoyl-[acp] => (3R)-3-Hydroxyoctadecanoyl-[acyl-carrier protein]. 3-Oxostearoyl-[acp] + NADPH + H+ <=> (3R)-3-Hydroxyoctadecanoyl-[acyl-carrier protein] + NADP+ (R07763, EC 1.1.1.100). Catalysed by 3-oxoacyl-[acyl-carrier protein] reductase: AV650_00700, AV650_06730, AV650_11065, fabG, AV650_17080, AV650_24885, AV650_26020, AV650_26180, AV650_27540, AV650_28520.
* (3R)-3-Hydroxyoctadecanoyl-[acyl-carrier protein] => (2E)-Octadecenoyl-[acp]. (3R)-3-Hydroxyoctadecanoyl-[acyl-carrier protein] <=> (2E)-Octadecenoyl-[acp] + H2O (R07764, EC 2.3.1.-, 4.2.1.-). Catalysed by 3-hydroxyacyl-[acyl-carrier-protein] dehydratase: AV650_17075, AV650_24450, AV650_27885.
* (2E)-Octadecenoyl-[acp] => Octadecanoyl-[acyl-carrier protein]. (2E)-Octadecenoyl-[acp] + NADH + H+ <=> Octadecanoyl-[acyl-carrier protein] + NAD+ (R07765, EC 1.3.1.9). Catalysed by enoyl-[acyl-carrier protein] reductase II: AV650_19530.

## Modules complete in this genome
* beta-Oxidation, acyl-CoA synthesis (M00086)
* Fatty acid biosynthesis, initiation (M00082)
* Fatty acid biosynthesis, elongation (M00083)
* beta-Oxidation (M00087)
